One subsystem of NT5020 (franciscozorrilla/melanie_screen_GEMs), a genome-scale metabolic model of an organism or community that the file does not name: 111 reactions and 85 genes.
The model file names no subsystems; reactions are grouped by the subsystem or pathway that their identifiers have in BiGG, VMH, KEGG or MetaCyc, so a group may be only a fragment of its pathway.

1. 4-Hydroxy-L-threonine kinase, EC 2.7.1
   4-Hydroxy-L-threonine + ATP → ADP + H+ + O-Phospho-4-hydroxy-L-threonine  (cytosol)

2. Pyridoxine 5'-phosphate synthase
   1-deoxy-D-xylulose 5-phosphate + Nicotinamide adenine dinucleotide + O-Phospho-4-hydroxy-L-threonine → CO2 + H+ + 2 H2O + Nicotinamide adenine dinucleotide - reduced + Pyridoxine 5'-phosphate + Phosphate  (cytosol)
   Genes: NC_014370_1_948

3. Pyridoxine 5'-phosphate oxidase, EC 1.4.3.5
   O2 + Pyridoxine 5'-phosphate → Hydrogen peroxide + Pyridoxal 5'-phosphate  (cytosol)
   Genes: NC_014370_1_391

4. D-alanine transaminase
   D-Alanine + Pyridoxal 5'-phosphate → Pyridoxamine 5'-phosphate + Pyruvate  (cytosol)
   Genes: NC_014370_1_629

5. Hypothetical enyme, EC 3.1.3.74
   H2O + Pyridoxamine 5'-phosphate → Phosphate + Pyridoxamine  (cytosol)

6. Pyridoxamine kinase, EC 2.7.1.35
   ATP + Pyridoxamine → ADP + H+ + Pyridoxamine 5'-phosphate  (cytosol)
   Genes: NC_014370_1_1324

7. Pyridoxamine 5'-phosphate oxidase, EC 1.4.3.5
   H2O + O2 + Pyridoxamine 5'-phosphate → Hydrogen peroxide + Ammonium + Pyridoxal 5'-phosphate  (cytosol)
   Genes: NC_014370_1_391

8. Alanine transaminase
   L-Alanine + Pyridoxal 5'-phosphate → Pyridoxamine 5'-phosphate + Pyruvate  (cytosol)
   Genes: NC_014370_1_629

9. 1-deoxy-D-xylulose 5-phosphate synthase, EC 2.2.1.7
   Glyceraldehyde 3-phosphate + H+ + Pyruvate → CO2 + 1-deoxy-D-xylulose 5-phosphate  (cytosol)
   Genes: NC_014370_1_1152

10. 1-deoxy-D-xylulose reductoisomerase, EC 1.1.1.267
   1-deoxy-D-xylulose 5-phosphate + H+ + Nicotinamide adenine dinucleotide phosphate - reduced → 2-C-methyl-D-erythritol 4-phosphate + Nicotinamide adenine dinucleotide phosphate  (cytosol)
   Genes: NC_014370_1_263

11. 2-C-methyl-D-erythritol 4-phosphate cytidylyltransferase, EC 2.7.7.60
   2-C-methyl-D-erythritol 4-phosphate + CTP + H+ → 4-(cytidine 5'-diphospho)-2-C-methyl-D-erythritol + Diphosphate  (cytosol)
   Genes: NC_014370_1_150 or NC_014370_1_253

12. 4-(cytidine 5'-diphospho)-2-C-methyl-D-erythritol kinase, EC 2.7.1.148
   4-(cytidine 5'-diphospho)-2-C-methyl-D-erythritol + ATP → 2-phospho-4-(cytidine 5'-diphospho)-2-C-methyl-D-erythritol + ADP + H+  (cytosol)
   Genes: NC_014371_1_362

13. 2-C-methyl-D-erythritol 2,4-cyclodiphosphate synthase, EC 4.6.1.12
   2-phospho-4-(cytidine 5'-diphospho)-2-C-methyl-D-erythritol → 2-C-methyl-D-erythritol 2,4-cyclodiphosphate + CMP  (cytosol)
   Genes: NC_014370_1_116

14. 2C-methyl-D-erythritol 2,4 cyclodiphosphate dehydratase
   2-C-methyl-D-erythritol 2,4-cyclodiphosphate + 2 Flavodoxin reduced + H+ → 2 Flavodoxin semi oxidized + 1-hydroxy-2-methyl-2-(E)-butenyl 4-diphosphate + H2O  (cytosol)
   Genes: NC_014370_1_537

15. 1-hydroxy-2-methyl-2-(E)-butenyl 4-diphosphate reductase (dmpp), EC 1.17.1.2
   H+ + 1-hydroxy-2-methyl-2-(E)-butenyl 4-diphosphate + Nicotinamide adenine dinucleotide - reduced → Dimethylallyl diphosphate + H2O + Nicotinamide adenine dinucleotide  (cytosol)
   Genes: NC_014371_1_136 or NC_014371_1_84

16. Dimethylallyltranstransferase, EC 2.5.1.1
   Dimethylallyl diphosphate + Isopentenyl diphosphate → Geranyl diphosphate + Diphosphate  (cytosol)
   Genes: NC_014370_1_38 or NC_014371_1_778

17. Geranyltranstransferase, EC 2.5.1.10
   Geranyl diphosphate + Isopentenyl diphosphate → Farnesyl diphosphate + Diphosphate  (cytosol)
   Genes: NC_014370_1_38 or NC_014371_1_778

18. Octaprenyl pyrophosphate synthase, EC 2.5.1.90
   Farnesyl diphosphate + 5 Isopentenyl diphosphate → All-trans-Octaprenyl diphosphate + 5 Diphosphate  (cytosol)
   Genes: NC_014370_1_38

19. 1,4-dihydroxy-2-naphthoate octaprenyltransferase
   1,4-Dihydroxy-2-naphthoate + All-trans-Octaprenyl diphosphate → 2-Demethylmenaquinone 8 + CO2 + H+ + Diphosphate  (cytosol)
   Genes: NC_014371_1_734

20. 1,4-dihydroxy-2-naphthoate octaprenyltransferase, EC 2.5.1.74
   1,4-Dihydroxy-2-naphthoate + H+ + All-trans-Octaprenyl diphosphate → 2-Demethylmenaquinol 8 + CO2 + Diphosphate  (cytosol)
   Genes: NC_014371_1_734

21. S-adenosylmethione:2-demthylmenaquinole methyltransferase (menaquinone 8), EC 2.1.1.163
   2-Demethylmenaquinol 8 + S-Adenosyl-L-methionine → S-Adenosyl-L-homocysteine + H+ + Menaquinol 8  (cytosol)
   Genes: NC_014371_1_315

22. Undecaprenyl diphosphate synthase, EC 2.5.1, 2.5.1.31, 2.5.1.
   Farnesyl diphosphate + 8 Isopentenyl diphosphate → 8 Diphosphate + Undecaprenyl diphosphate  (cytosol)
   Genes: NC_014370_1_1373

23. 1-hydroxy-2-methyl-2-(E)-butenyl 4-diphosphate reductase (ipdp), EC 1.17.1.2
   H+ + 1-hydroxy-2-methyl-2-(E)-butenyl 4-diphosphate + Nicotinamide adenine dinucleotide - reduced → H2O + Isopentenyl diphosphate + Nicotinamide adenine dinucleotide  (cytosol)
   Genes: NC_014371_1_136 or NC_014371_1_84

24. Thiazole phosphate synthesis
   ATP + L-Cysteine + 1-deoxy-D-xylulose 5-phosphate + L-Tyrosine → 4-Methyl-5-(2-phosphoethyl)-thiazole + L-Alanine + AMP + CO2 + H+ + H2O + Diphosphate + 4-Hydroxy-benzyl alcohol  (cytosol)
   Genes: NC_014370_1_1175 or NC_014370_1_151

25. Thiamine-phosphate diphosphorylase, EC 2.5.1.3
   2-Methyl-4-amino-5-hydroxymethylpyrimidine diphosphate + 4-Methyl-5-(2-phosphoethyl)-thiazole + H+ → Diphosphate + Thiamin monophosphate  (cytosol)
   Genes: NC_014370_1_791 or NC_014370_1_792

26. Thiamine-phosphate kinase, EC 2.7.4.16
   ATP + Thiamin monophosphate → ADP + Thiamine diphosphate  (cytosol)
   Genes: NC_014370_1_839

27. 2-oxoglutarate decarboxylase, EC 4.1.1.71
   2-Oxoglutarate + H+ + Thiamine diphosphate → CO2 + Succinate semialdehyde-thiamin diphosphate anion  (cytosol)
   Genes: NC_014370_1_1059

28. 2-succinyl-6-hydroxy-2,4-cyclohexadiene 1-carboxylate synthase
   Isochorismate + Succinate semialdehyde-thiamin diphosphate anion → 2-Succinyl-6-hydroxy-2,4-cyclohexadiene-1-carboxylate + Pyruvate + Thiamine diphosphate  (cytosol)
   Genes: NC_014370_1_1059

29. O-succinylbenzoate-CoA synthase, EC 4.2.1.113
   2-Succinyl-6-hydroxy-2,4-cyclohexadiene-1-carboxylate → H2O + O-Succinylbenzoate  (cytosol)
   Genes: NC_014370_1_1062

30. O-succinylbenzoate-CoA ligase, EC 6.2.1.26
   ATP + Coenzyme A + O-Succinylbenzoate → AMP + Diphosphate + O-Succinylbenzoyl-CoA  (cytosol)
   Genes: NC_014370_1_1063 or NC_014370_1_367

31. Naphthoate synthase, EC 4.1.3.36
   O-Succinylbenzoyl-CoA → Coenzyme A + 1,4-Dihydroxy-2-naphthoate  (cytosol)
   Genes: NC_014370_1_1060

32. Pyridoxal 5-phosphate phosphatase, EC 3.1.3.74
   H2O + Pyridoxal 5'-phosphate → Phosphate + Pyridoxal  (cytosol)
   Genes: NC_014370_1_388 or NC_014371_1_302

33. Pyridoxal kinase, EC 2.7.1.35
   ATP + Pyridoxal → ADP + H+ + Pyridoxal 5'-phosphate  (cytosol)
   Genes: NC_014370_1_1324

34. Pyridoxine 5-phosphate phosphatase, EC 3.1.3.74
   H2O + Pyridoxine 5'-phosphate → Phosphate + Pyridoxine  (cytosol)
   Genes: NC_014370_1_388

35. Pyridoxine kinase, EC 2.7.1.35
   ATP + Pyridoxine → ADP + H+ + Pyridoxine 5'-phosphate  (cytosol)
   Genes: NC_014370_1_1324

36. 4-amino-4-deoxychorismate synthase, EC 2.6.1.85
   Chorismate + L-Glutamine → 4-amino-4-deoxychorismate + L-Glutamate  (cytosol)
   Genes: NC_014370_1_20 or NC_014370_1_930 or (NC_014370_1_20 and NC_014370_1_930)

37. 4-aminobenzoate synthase, EC 4.1.3.38
   4-amino-4-deoxychorismate → 4-Aminobenzoate + H+ + Pyruvate  (cytosol)
   Genes: NC_014370_1_19 or NC_014370_1_20 or NC_014371_1_337

38. Dihydropteroate synthase, EC 2.5.1.15
   4-Aminobenzoate + 6-hydroxymethyl-dihydropterin pyrophosphate → Dihydropteroate + Diphosphate  (cytosol)
   Genes: NC_014370_1_1223

39. Dihydrofolate synthase, EC 6.3.2.17
   ATP + Dihydropteroate + L-Glutamate → ADP + 7,8-Dihydrofolate + H+ + Phosphate  (cytosol)
   Genes: NC_014371_1_870

40. Dihydrofolate reductase, EC 1.5.1.3
   7,8-Dihydrofolate + H+ + Nicotinamide adenine dinucleotide phosphate - reduced ⇌ Nicotinamide adenine dinucleotide phosphate + 5,6,7,8-Tetrahydrofolate  (cytosol)
   Genes: NC_014371_1_408

41. Glutamyl-tRNA synthetase, EC 6.1.1.24
   ATP + L-Glutamate + TRNA (Glu) → AMP + L-Glutamyl-tRNA(Glu) + Diphosphate  (cytosol)
   Genes: NC_014370_1_286

42. Glutamyl-tRNA reductase, EC 1.2.1.70
   L-Glutamyl-tRNA(Glu) + H+ + Nicotinamide adenine dinucleotide phosphate - reduced → L-Glutamate 1-semialdehyde + Nicotinamide adenine dinucleotide phosphate + TRNA (Glu)  (cytosol)

43. Glutamate-1-semialdehyde aminotransferase, EC 5.4.3.8
   L-Glutamate 1-semialdehyde ⇌ 5-Amino-4-oxopentanoate  (cytosol)

44. Porphobilinogen synthase, EC 4.2.1.24
   2 5-Amino-4-oxopentanoate → H+ + 2 H2O + Porphobilinogen  (cytosol)

45. Hydroxymethylbilane synthase, EC 4.3.1.8
   H2O + 4 Porphobilinogen → Hydroxymethylbilane + 4 Ammonium  (cytosol)

46. Uroporphyrinogen-III synthase, EC 4.2.1.75
   Hydroxymethylbilane → H2O + Uroporphyrinogen III  (cytosol)

47. Uroporphyrinogen decarboxylase (uroporphyrinogen III), EC 4.1.1.37
   4 H+ + Uroporphyrinogen III → 4 CO2 + Coproporphyrinogen III  (cytosol)

48. Coproporphyrinogen oxidase (O2 required), EC 1.3.3.3
   Coproporphyrinogen III + 2 H+ + O2 → 2 CO2 + 2 H2O + Protoporphyrinogen IX  (cytosol)
   Genes: NC_014370_1_207 or NC_014370_1_585 or NC_014371_1_188

49. Protoporphyrinogen oxidase (aerobic), EC 1.3.3.4
   1.5 O2 + Protoporphyrinogen IX → 3 H2O + Protoporphyrin  (cytosol)
   Genes: NC_014370_1_1304

50. Ferrochelatase, EC 4.99.1.1
   Fe2+ + Protoporphyrin → 2 H+ + Protoheme  (cytosol)

51. Oxygen Independent coproporphyrinogen-III oxidase, EC 1.3.99.22
   2 S-Adenosyl-L-methionine + Coproporphyrinogen III → 2 CO2 + 2 5'-Deoxyadenosine + 2 L-Methionine + Protoporphyrinogen IX  (cytosol)
   Genes: NC_014370_1_207

52. 5'-deoxyadenosine nuclosidase
   5'-Deoxyadenosine + H2O → 5'-deoxyribose + Adenine  (cytosol)
   Genes: NC_014371_1_966

53. 4-amino-2-methyl-5-phosphomethylpyrimidine synthetase
   5-amino-1-(5-phospho-D-ribosyl)imidazole + H2O → 4-Amino-2-methyl-5-phosphomethylpyrimidine + 2 Formate + 4 H+  (cytosol)
   Genes: NC_014370_1_793

54. Phosphomethylpyrimidine kinase, EC 2.7.4.7
   4-Amino-2-methyl-5-phosphomethylpyrimidine + ATP → 2-Methyl-4-amino-5-hydroxymethylpyrimidine diphosphate + ADP  (cytosol)
   Genes: NC_014370_1_791

55. 2-Methyl-4-amino-5-hydroxymethylpyrimidine diphosphatase
   2-Methyl-4-amino-5-hydroxymethylpyrimidine diphosphate + H2O → 4-Amino-2-methyl-5-phosphomethylpyrimidine + H+ + Phosphate  (cytosol)
   Genes: NC_014371_1_302

56. 4-amino-2-methyl-5-phosphomethylpyrimidine synthetase
   5-amino-1-(5-phospho-D-ribosyl)imidazole + H2O + Nicotinamide adenine dinucleotide → 4-Amino-2-methyl-5-phosphomethylpyrimidine + 2 Formate + 3 H+ + Nicotinamide adenine dinucleotide - reduced  (cytosol)
   Genes: NC_014370_1_793

57. Aspartate 1-decarboxylase, EC 4.1.1.15
   L-Aspartate + H+ → Beta-Alanine + CO2  (cytosol)
   Genes: NC_014371_1_488

58. Pantothenate synthase, EC 6.3.2.1
   Beta-Alanine + ATP + (R)-Pantoate → AMP + H+ + (R)-Pantothenate + Diphosphate  (cytosol)
   Genes: NC_014371_1_489

59. Pantothenate kinase, EC 2.7.1.33
   ATP + (R)-Pantothenate → D-4'-Phosphopantothenate + ADP + H+  (cytosol)
   Genes: NC_014371_1_508 or NC_014371_1_742

60. Phosphopantothenate-cysteine ligase, EC 6.3.2.5
   D-4'-Phosphopantothenate + CTP + L-Cysteine → N-((R)-4-Phosphopantothenoyl)-L-cysteine + CMP + H+ + Diphosphate  (cytosol)
   Genes: NC_014370_1_681

61. Phosphopantothenoylcysteine decarboxylase, EC 4.1.1.36
   N-((R)-4-Phosphopantothenoyl)-L-cysteine + H+ → CO2 + Pantetheine 4'-phosphate  (cytosol)
   Genes: NC_014370_1_681

62. Pantetheine-phosphate adenylyltransferase, EC 2.7.7.3
   ATP + H+ + Pantetheine 4'-phosphate → Dephospho-CoA + Diphosphate  (cytosol)
   Genes: NC_014370_1_60

63. Dephospho-CoA kinase, EC 2.7.1.24
   ATP + Dephospho-CoA → ADP + Coenzyme A + H+  (cytosol)
   Genes: NC_014370_1_1038

64. L-aspartate oxidase, EC 1.4.3.16
   L-Aspartate + O2 → H+ + Hydrogen peroxide + Iminoaspartate  (cytosol)

65. Quinolinate synthase, EC 2.5.1.72
   Dihydroxyacetone phosphate + Iminoaspartate → 2 H2O + Phosphate + Quinolinate  (cytosol)
   Genes: NC_014371_1_553

66. Nicotinate-nucleotide diphosphorylase (carboxylating), EC 2.4.2.19
   2 H+ + 5-Phospho-alpha-D-ribose 1-diphosphate + Quinolinate → CO2 + Nicotinate D-ribonucleotide + Diphosphate  (cytosol)
   Genes: NC_014371_1_552

67. Biotin synthase, EC 2.8.1.6
   Dethiobiotin + 2 Sulfur ⇌ Biotin + Hydrogen sulfide  (cytosol)

68. 3,4-Dihydroxy-2-butanone-4-phosphate synthase, EC 4.1.99.12
   D-Ribulose 5-phosphate → 3,4-dihydroxy-2-butanone 4-phosphate + Formate + H+  (cytosol)
   Genes: NC_014370_1_413

69. Riboflavin synthase, EC 2.5.1.78
   4-(1-D-Ribitylamino)-5-aminouracil + 3,4-dihydroxy-2-butanone 4-phosphate → 6,7-Dimethyl-8-(1-D-ribityl)lumazine + 2 H2O + Phosphate  (cytosol)
   Genes: NC_014371_1_307 or NC_014371_1_532 or (NC_014371_1_307 and NC_014371_1_532)

70. Riboflavin synthase, EC 2.5.1.9
   2 6,7-Dimethyl-8-(1-D-ribityl)lumazine → 4-(1-D-Ribitylamino)-5-aminouracil + Riboflavin  (cytosol)
   Genes: NC_014371_1_307 or NC_014371_1_532 or (NC_014371_1_307 and NC_014371_1_532)

71. Flavin reductase, EC 1.5.1.41
   H+ + Nicotinamide adenine dinucleotide phosphate - reduced + Riboflavin → Nicotinamide adenine dinucleotide phosphate + Reduced riboflavin  (cytosol)
   Genes: NC_014370_1_541

72. Flavin reductase (NAD), EC 1.5.1.41
   H+ + Nicotinamide adenine dinucleotide - reduced + Riboflavin → Nicotinamide adenine dinucleotide + Reduced riboflavin  (cytosol)
   Genes: NC_014370_1_541

73. Riboflavin kinase, EC 2.7.1.26
   ATP + Riboflavin → ADP + FMN + H+  (cytosol)
   Genes: NC_014371_1_823

74. FMN adenylyltransferase, EC 2.7.7.2
   ATP + FMN + H+ → Flavin adenine dinucleotide oxidized + Diphosphate  (cytosol)
   Genes: NC_014371_1_823

75. FMN reductase, EC 1.5.1.39
   FMN + H+ + Nicotinamide adenine dinucleotide phosphate - reduced → Reduced FMN + Nicotinamide adenine dinucleotide phosphate  (cytosol)

76. GDP diphosphokinase, EC 2.7.6.5
   ATP + GDP → AMP + H+ + Guanosine 3',5'-bis(diphosphate)  (cytosol)
   Genes: NC_014370_1_1088 or NC_014371_1_346

77. Guanosine-3',5'-bis(diphosphate) 3'-diphosphatase, EC 3.1.7.2
   H2O + Guanosine 3',5'-bis(diphosphate) → GDP + Diphosphate  (cytosol)
   Genes: NC_014370_1_1088 or NC_014371_1_269

78. Glutathione oxidoreductase, EC 1.8.1.7
   Oxidized glutathione + H+ + Nicotinamide adenine dinucleotide phosphate - reduced ⇌ 2 Reduced glutathione + Nicotinamide adenine dinucleotide phosphate  (cytosol)

79. GTP cyclohydrolase I, EC 3.5.4.16
   GTP + H2O → 2-Amino-4-hydroxy-6-(erythro-1,2,3-trihydroxypropyl)dihydropteridine triphosphate + Formate + H+  (cytosol)
   Genes: NC_014370_1_1024 or NC_014370_1_477

80. Dihydroneopterin triphosphate pyrophosphatase, EC 3.6.1.67
   2-Amino-4-hydroxy-6-(erythro-1,2,3-trihydroxypropyl)dihydropteridine triphosphate + H2O → Dihydroneopterin monophosphate + H+ + Diphosphate  (cytosol)
   Genes: NC_014370_1_1193 or NC_014370_1_556

81. Dihydroneopterin monophosphate dephosphorylase, EC 3.6.1.-
   Dihydroneopterin monophosphate + H2O → Dihydroneopterin + Phosphate  (cytosol)
   Genes: NC_014370_1_1193 or NC_014371_1_988

82. Dihydroneopterin aldolase reversible, EC 4.1.2.25
   Dihydroneopterin ⇌ 6-hydroxymethyl dihydropterin + Glycolaldehyde  (cytosol)
   Genes: NC_014371_1_1039

83. 6-hydroxymethyl-dihydropterin pyrophosphokinase, EC 2.7.6.3
   6-hydroxymethyl dihydropterin + ATP → 6-hydroxymethyl-dihydropterin pyrophosphate + AMP + H+  (cytosol)

84. GTP cyclohydrolase II (25drapp), EC 3.5.4.25
   GTP + 3 H2O → 2,5-Diamino-6-(ribosylamino)-4-(3H)-pyrimidinone 5'-phosphate + Formate + 2 H+ + Diphosphate  (cytosol)
   Genes: NC_014370_1_413

85. Diaminohydroxyphosphoribosylaminopryrimidine deaminase (25drapp), EC 3.5.4.26
   2,5-Diamino-6-(ribosylamino)-4-(3H)-pyrimidinone 5'-phosphate + H+ + H2O → 5-Amino-6-(5'-phosphoribosylamino)uracil + Ammonium  (cytosol)
   Genes: NC_014370_1_1305

86. 5-amino-6-(5-phosphoribosylamino)uracil reductase, EC 1.1.1.193
   5-Amino-6-(5'-phosphoribosylamino)uracil + H+ + Nicotinamide adenine dinucleotide phosphate - reduced → 5-Amino-6-(5'-phosphoribitylamino)uracil + Nicotinamide adenine dinucleotide phosphate  (cytosol)
   Genes: NC_014370_1_1305 or (NC_014371_1_307 and NC_014371_1_532)

87. Pyrimidine phosphatase, EC 3.1.3.-
   5-Amino-6-(5'-phosphoribitylamino)uracil + H2O → 4-(1-D-Ribitylamino)-5-aminouracil + Phosphate  (cytosol)
   Genes: NC_014371_1_307 and NC_014371_1_532

88. GTP diphosphokinase, EC 2.7.6.5
   ATP + GTP → AMP + Guanosine 3'-diphosphate 5'-triphosphate + H+  (cytosol)
   Genes: NC_014370_1_1088 or NC_014371_1_346

89. Guanosine 3'-diphosphate 5'-triphosphate 3'-diphosphatase, EC 3.1.7.2
   Guanosine 3'-diphosphate 5'-triphosphate + H2O → GTP + Diphosphate  (cytosol)
   Genes: NC_014370_1_1088 or NC_014371_1_269

90. Hydroxymethylpyrimidine kinase (ATP), EC 2.7.1.49
   4-Amino-5-hydroxymethyl-2-methylpyrimidine + ATP → 4-Amino-2-methyl-5-phosphomethylpyrimidine + ADP + H+  (cytosol)
   Genes: NC_014370_1_1324 or NC_014370_1_791

91. Isochorismate synthase, EC 5.4.4.2
   Chorismate ⇌ Isochorismate  (cytosol)
   Genes: NC_014370_1_1058

92. Lipoyl(octanoyl) transferase
   H+ + Octanoyl-ACP (n-C8:0ACP) → Acyl carrier protein + Octanoate (protein bound)  (cytosol)

93. Lipoate synthase
   [4Fe-4S] iron-sulfur cluster + 2 S-Adenosyl-L-methionine + H+ + Nicotinamide adenine dinucleotide + Octanoate (protein bound) → [2Fe-2S] iron-sulfur cluster + 2 5'-Deoxyadenosine + 2 Fe2+ + Lipoate (protein bound) + 2 L-Methionine + Nicotinamide adenine dinucleotide - reduced  (cytosol)
   Genes: NC_014370_1_1182

94. Biotin synthase
   [2Fe-2S] iron-sulfur cluster + S-Adenosyl-L-methionine + Dethiobiotin → [2Fe-1S] desulfurated iron-sulfur cluster + Biotin + 5'-Deoxyadenosine + H+ + L-Methionine  (cytosol)

95. SUF [2Fe-2S] regeneration
   [2Fe-1S] desulfurated iron-sulfur cluster + ATP + H2O + SufBCD scaffold complex + SufSE with bound sulfur → ADP + 5 H+ + Phosphate + SufBCD with bound [2Fe-2S] cluster + SufSE sulfur acceptor complex  (cytosol)
   Genes: (NC_014370_1_1405 and NC_014370_1_179 and NC_014370_1_180) or (NC_014370_1_1405 and NC_014370_1_177 and NC_014370_1_179 and NC_014370_1_180) or (NC_014370_1_1405 and NC_014370_1_179 and NC_014370_1_180 and NC_014370_1_181) or (NC_014370_1_1405 and NC_014370_1_177 and NC_014370_1_179 and NC_014370_1_180 and NC_014370_1_181)

96. SUF [2Fe-2S] Synthesis II
   ATP + Flavin adenine dinucleotide reduced + 2 Fe2+ + H2O + SufBCD with bound [2Fe-2S] cluster + 2 SufSE with bound sulfur → ADP + Flavin adenine dinucleotide oxidized + 7 H+ + Phosphate + SufBCD with two bound [2Fe-2S] clusters + 2 SufSE sulfur acceptor complex  (cytosol)
   Genes: (NC_014370_1_1405 and NC_014370_1_179 and NC_014370_1_180) or (NC_014370_1_1405 and NC_014370_1_177 and NC_014370_1_179 and NC_014370_1_180) or (NC_014370_1_1405 and NC_014370_1_179 and NC_014370_1_180 and NC_014370_1_181) or (NC_014370_1_1405 and NC_014370_1_177 and NC_014370_1_179 and NC_014370_1_180 and NC_014370_1_181)

97. SUF [4Fe-4S] Reduction
   Flavin adenine dinucleotide reduced + 2 H+ + SufBCD with two bound [2Fe-2S] clusters → Flavin adenine dinucleotide oxidized + SufBCD with bound [4Fe-4S] cluster  (cytosol)
   Genes: (NC_014370_1_179 and NC_014370_1_180) or (NC_014370_1_177 and NC_014370_1_179 and NC_014370_1_180)

98. SUF [4Fe-4S] Transfer
   4 H+ + SufBCD with bound [4Fe-4S] cluster → [4Fe-4S] iron-sulfur cluster + SufBCD scaffold complex  (cytosol)
   Genes: NC_014370_1_177 and NC_014370_1_179 and NC_014370_1_180

99. Iron-sulfur cluster damage (peroxide, spontaneous)
   2 [4Fe-4S] iron-sulfur cluster + 2 H+ + Hydrogen peroxide → 2 [3Fe-4S] damaged iron-sulfur cluster + 2 Fe3+ + 2 H2O  (cytosol)
   Genes: none (spontaneous)

100. Iron-sulfur cluster repair
   [3Fe-4S] damaged iron-sulfur cluster + Fe2+ → [4Fe-4S] iron-sulfur cluster  (cytosol)
   Genes: NC_014370_1_1031

101. SUF Cysteine desulfuration
   L-Cysteine + SufSE sulfur acceptor complex → L-Alanine + SufSE with bound sulfur  (cytosol)
   Genes: NC_014370_1_1405 or (NC_014370_1_1405 and NC_014370_1_181)

102. SUF [2Fe-2S] Transfer
   4 H+ + SufBCD with bound [2Fe-2S] cluster → [2Fe-2S] iron-sulfur cluster + SufBCD scaffold complex  (cytosol)
   Genes: NC_014370_1_177 and NC_014370_1_179 and NC_014370_1_180

103. 3-methyl-2-oxobutanoate hydroxymethyltransferase, EC 2.1.2.11
   3-Methyl-2-oxobutanoate + H2O + 5,10-Methylenetetrahydrofolate → 2-Dehydropantoate + 5,6,7,8-Tetrahydrofolate  (cytosol)
   Genes: NC_014371_1_440

104. 2-dehydropantoate 2-reductase, EC 1.1.1.169
   2-Dehydropantoate + H+ + Nicotinamide adenine dinucleotide phosphate - reduced → Nicotinamide adenine dinucleotide phosphate + (R)-Pantoate  (cytosol)

105. NAD diphosphatase, EC 3.6.1.9
   H2O + Nicotinamide adenine dinucleotide → AMP + 2 H+ + NMN  (cytosol)
   Genes: NC_014370_1_555 or NC_014370_1_599

106. Nicotinamide-nucleotide adenylyltransferase, EC 2.7.7.18
   ATP + H+ + NMN → Nicotinamide adenine dinucleotide + Diphosphate  (cytosol)
   Genes: NC_014370_1_138 or NC_014370_1_256

107. NAD kinase, EC 2.7.1.23
   ATP + Nicotinamide adenine dinucleotide → ADP + H+ + Nicotinamide adenine dinucleotide phosphate  (cytosol)
   Genes: NC_014370_1_152

108. NAD synthase (nh3), EC 6.3.1.5
   ATP + Deamino-NAD+ + Ammonium → AMP + H+ + Nicotinamide adenine dinucleotide + Diphosphate  (cytosol)
   Genes: NC_014371_1_424

109. Nicotinamidase, EC 3.5.1.19
   H2O + Nicotinamide → Nicotinate + Ammonium  (cytosol)
   Genes: NC_014370_1_531

110. Nicotinic acid mononucleotide pyrophosphorylase, EC 6.3.4.21
   ATP + H2O + Nicotinate + 5-Phospho-alpha-D-ribose 1-diphosphate → ADP + Nicotinate D-ribonucleotide + Phosphate + Diphosphate  (cytosol)
   Genes: NC_014370_1_765

111. L-aspartate oxidase
   L-Aspartate + Ubiquinone-8 → H+ + Iminoaspartate + Ubiquinol-8  (cytosol)

Genes: NC_014371_1_302, NC_014371_1_966, NC_014370_1_19, NC_014370_1_20, NC_014371_1_337, NC_014370_1_930, NC_014370_1_629, NC_014371_1_315, NC_014370_1_793, NC_014370_1_1305, NC_014371_1_307, NC_014371_1_532, NC_014371_1_488, NC_014371_1_362, NC_014370_1_207, NC_014370_1_585, NC_014371_1_188, NC_014370_1_413, NC_014371_1_408, NC_014371_1_870, NC_014371_1_734, NC_014371_1_1039, NC_014370_1_1223, NC_014370_1_38, NC_014371_1_778, NC_014371_1_136, NC_014371_1_84, NC_014370_1_1193, NC_014371_1_988, NC_014370_1_556, NC_014370_1_1038, NC_014370_1_263, NC_014370_1_1152, NC_014370_1_1031, NC_014370_1_541, NC_014371_1_823, NC_014370_1_1088, NC_014371_1_346, NC_014371_1_269, NC_014370_1_286, NC_014370_1_1024, NC_014370_1_477, NC_014370_1_1324, NC_014370_1_791, NC_014370_1_1058, NC_014370_1_1182, NC_014370_1_537, NC_014370_1_116, NC_014370_1_150, NC_014370_1_253, NC_014371_1_440, NC_014370_1_555, NC_014370_1_599, NC_014370_1_152, NC_014371_1_424, NC_014370_1_765, NC_014370_1_138, NC_014370_1_256, NC_014370_1_531, NC_014371_1_552, NC_014370_1_1060, NC_014370_1_1059, NC_014371_1_489, NC_014370_1_391, NC_014370_1_948, NC_014370_1_388, NC_014371_1_508, NC_014371_1_742, NC_014370_1_681, NC_014370_1_1304, NC_014370_1_60, NC_014371_1_553, NC_014370_1_1405, NC_014370_1_179, NC_014370_1_180, NC_014370_1_177, NC_014370_1_181, NC_014370_1_1063, NC_014370_1_367, NC_014370_1_1062, NC_014370_1_1175, NC_014370_1_151, NC_014370_1_839, NC_014370_1_792, NC_014370_1_1373

Subsystem: Cofactor and Prosthetic Group Biosynthesis